Arginine and Proline Metabolism in Escherichia coli str. K-12 substr. MG1655
Subsystem of iEco1339_MG1655 (brunopalau/BIO334), a genome-scale metabolic model of Escherichia coli str. K-12 substr. MG1655. It holds 44 reactions and 42 genes.

- H2O + N2-Acetyl-L-ornithine → Ornithine + Acetate in the cytosol. acetylornithine deacetylase (EC 3.5.1.16), encoded by argE.
- Carbamoyl phosphate + Ornithine ⇌ L-Citrulline + Phosphate + H+ in the cytosol. ornithine carbamoyltransferase (EC 2.1.3.3), encoded by argI or argF.
- ATP + L-Citrulline + L-Aspartate → H+ + Diphosphate + N(omega)-(L-Arginino)succinate + AMP in the cytosol. argininosuccinate synthase (EC 6.3.4.5), encoded by argG.
- N(omega)-(L-Arginino)succinate ⇌ Fumarate + L-Arginine in the cytosol. argininosuccinate lyase (EC 4.3.2.1), encoded by argH.
- H+ + L-Arginine → Agmatine + CO2 in the cytosol. arginine decarboxylase (EC 4.1.1.19), encoded by adiA.
- Agmatine + H2O → Putrescine + Urea in the cytosol. agmatinase (EC 3.5.3.11), encoded by speB.
- 2-Oxoglutarate + Putrescine → 4-Aminobutanal + L-Glutamate in the cytosol. Putrescine Transaminase (EC 2.6.1.29), encoded by patA.
- NAD+ + H2O + 4-Aminobutanal → NADH + 4-Aminobutanoate + 2 H+ in the cytosol. Aminobutyraldehyde dehydrogenase (EC 1.2.1.19), encoded by patD.
- 2-Oxoglutarate + 4-Aminobutanoate → L-Glutamate + Succinic semialdehyde in the cytosol. 4-aminobutyrate transaminase (EC 2.6.1.19), encoded by gabT or puuE.
- L-Glutamate + Acetyl-CoA → CoA + N-Acetyl-L-glutamate + H+ in the cytosol. N-acetylglutamate synthase (EC 2.3.1.1), encoded by argA.
- ATP + N-Acetyl-L-glutamate → ADP + N-Acetyl-L-glutamyl 5-phosphate in the cytosol. acetylglutamate kinase (EC 2.7.2.8), encoded by argB.
- Phosphate + NADP+ + N-Acetyl-L-glutamate 5-semialdehyde ⇌ N-Acetyl-L-glutamyl 5-phosphate + H+ + NADPH in the cytosol. N-acetyl-g-glutamyl-phosphate reductase (EC 1.2.1.38), encoded by argC.
- 2-Oxoglutarate + N2-Acetyl-L-ornithine ⇌ L-Glutamate + N-Acetyl-L-glutamate 5-semialdehyde in the cytosol. acetylornithine transaminase (EC 2.6.1.11), encoded by argD or astC.
- H2O + N-Acetyl-L-glutamate 5-semialdehyde → Acetate + L-Glutamate 5-semialdehyde in the cytosol. N-acetylornithine deacetylase, encoded by argE.
- L-Glutamate 5-semialdehyde → 1-Pyrroline-5-carboxylate + H2O + H+ in the cytosol. L-glutamate 5-semialdehyde dehydratase (spontaneous), spontaneous (no gene).
- NAD+ + 2 H2O + 1-Pyrroline-5-carboxylate → NADH + H+ + L-Glutamate in the cytosol. 1-pyrroline-5-carboxylate dehydrogenase (EC 1.5.1.12), encoded by putA.
- ATP + L-Glutamate → ADP + L-Glutamate 5-phosphate in the cytosol. glutamate 5-kinase (EC 2.7.2.11), encoded by proB.
- L-Glutamate 5-phosphate + H+ + NADPH → L-Glutamate 5-semialdehyde + Phosphate + NADP+ in the cytosol. glutamate-5-semialdehyde dehydrogenase (EC 1.2.1.41), encoded by proA.
- 2-keto-4-methylthiobutyrate + L-Glutamate → 2-Oxoglutarate + L-Methionine in the cytosol. 2-keto-4-methylthiobutyrate transamination, encoded by NONE.
- 2-Oxoglutarate + N2-Succinyl-L-ornithine → L-Glutamate + N2-Succinyl-L-glutamate 5-semialdehyde in the cytosol. Succinylornithine transaminase, encoded by astC.
- NAD+ + H2O + N2-Succinyl-L-glutamate 5-semialdehyde → NADH + 2 H+ + N2-Succinyl-L-glutamate in the cytosol. Succinylglutamic semialdehyde dehydrogenase, encoded by astD.
- H2O + N2-Succinyl-L-glutamate → L-Glutamate + Succinate in the cytosol. Succinylglutamate desuccinylase, encoded by astE.
- 1-Pyrroline-5-carboxylate + 2 H+ + NADPH → L-Proline + NADP+ in the cytosol. pyrroline-5-carboxylate reductase (EC 1.5.1.2), encoded by proC.
- FAD + L-Proline → 1-Pyrroline-5-carboxylate + H+ + FADH2 in the cytosol. Proline dehydrogenase (EC 1.5.99.8), encoded by putA.
- NAD+ + H2O + Succinic semialdehyde → NADH + 2 H+ + Succinate in the cytosol. succinate-semialdehyde dehydrogenase (NAD) (EC 1.2.1.24), encoded by sad.
- Succinic semialdehyde + H2O + NADP+ → 2 H+ + NADPH + Succinate in the cytosol. succinate-semialdehyde dehydrogenase (NADP) (EC 1.2.1.16), encoded by gabD or sad.
- S-Adenosylmethioninamine + Putrescine → H+ + 5-Methylthioadenosine + Spermidine in the cytosol. spermidine synthase (EC 2.5.1.16), encoded by speE.
- H2O + 5-Methylthioadenosine → Adenine + 5-Methylthio-D-ribose in the cytosol. methylthioadenosine nucleosidase (EC 3.2.2.16), encoded by mtn.
- ATP + 5-Methylthio-D-ribose → H+ + ADP + 5-Methylthio-5-deoxy-D-ribose 1-phosphate in the cytosol. 5-methylthioribose kinase (EC 2.7.1.100), encoded by NONE.
- 5-Methylthio-5-deoxy-D-ribose 1-phosphate ⇌ 5-Methylthio-5-deoxy-D-ribulose 1-phosphate in the cytosol. 5-methylthioribose-1-phosphate isomerase (EC 5.3.1.23), encoded by NONE.
- 5-Methylthio-5-deoxy-D-ribulose 1-phosphate → 2,3-diketo-5-methylthio-1-phosphopentane + H2O in the cytosol. 5-Methylthio-5-deoxy-D-ribulose 1-phosphate dehydratase, encoded by NONE.
- O2 + 2,3-diketo-5-methylthio-1-phosphopentane + H2O → 2-keto-4-methylthiobutyrate + Phosphate + 2 H+ + Formate in the cytosol. 2,3-diketo-5-methylthio-1-phosphopentane degradation reaction, encoded by NONE.
- 2 NAD+ + 3 H2O + 2,3-diketo-5-methylthio-1-phosphopentane → 2-keto-4-methylthiobutyrate + 2 NADH + Phosphate + 4 H+ + Formate in the cytosol. 2,3-diketo-5-methylthio-1-phosphopentane degradation reaction, encoded by NONE.
- ATP + Spermidine + Reduced glutathione → Glutathionylspermidine + H+ + ADP + Phosphate in the cytosol. Glutathionylspermidine synthetase (EC 6.3.1.8), encoded by gss or yghA.
- H2O + Glutathionylspermidine → Spermidine + Reduced glutathione in the cytosol. Glutathionylspermidine amidase (EC 3.5.1.78), encoded by gss.
- Spermidine + Acetyl-CoA → CoA + N1-Acetylspermidine + H+ in the cytosol. Spermidine acetyltransferase (EC 2.3.1.57), encoded by speG.
- Acetyl-CoA + Spermidine → N8-Acetylspermidine + CoA + H+ in the cytosol. Spermidine acetyltransferase (N8) (EC 2.3.1.57), encoded by speG.
- Succinyl-CoA + L-Arginine → N2-Succinyl-L-arginine + H+ + CoA in the cytosol. Arginine succinyltransferase (EC 2.3.1.109), encoded by astA.
- 2 H2O + 2 H+ + N2-Succinyl-L-arginine → 2 Ammonium + N2-Succinyl-L-ornithine + CO2 in the cytosol. Succinylarginine dihydrolase (EC 2.6.1.69), encoded by astB.
- H+ + Ornithine → CO2 + Putrescine in the cytosol. Ornithine Decarboxylase (EC 4.1.1.17), encoded by speC or speF.
- H+ + S-Adenosyl-L-methionine → S-Adenosylmethioninamine + CO2 in the cytosol. adenosylmethionine decarboxylase (EC 4.1.1.50), encoded by speD.
- L-Prolinylglycine + H2O → L-Proline + Glycine in the cytosol. aminopeptidase (pro-gly) (EC 3.4.11.2), encoded by pepA or pepD or pepN or pepB.
- L-Arginine + H+ → Agmatine + CO2 in the periplasm. arginine decarboxylase (EC 4.1.1.19), encoded by speA.
- 2 ATP + H2O + Bicarbonate + L-Glutamine → Carbamoyl phosphate + Phosphate + L-Glutamate + 2 H+ + 2 ADP in the cytosol. carbamoyl-phosphate synthase (glutamine-hydrolysing) (EC 6.3.5.5), encoded by carA and carB.